Organism: Bos taurus
Category: Metabolic

## Summary
A triglyceride (TG, triacylglycerol, TAG, or triacylglyceride) is an ester derived from glycerol and three fatty acids. Triglycerides are the main constituents of body fat in humans and other animals, as well as vegetable fat. They are also present in the blood to enable the bidirectional transference of adipose fat and blood glucose from the liver, and are a major component of human skin oils (Wikipedia). De novo biosynthesis of triglycerides is also known as the phosphatidic acid pathway, and it is mainly associated with the liver and adipose tissue. All membrane-localized enzymes are coloured dark green in the image. First, dihydroxyacetone phosphate (or glycerone phosphate) from glycolysis is used by the cytosolic enzyme glycerol-3-phosphate dehydrogenase [NAD(+)] to synthesize sn-glycerol 3-phosphate. Second, the mitochondrial outer membrane enzyme glycerol-3-phosphate acyltransferase esterifies an acyl-group to the sn-1 position of sn-glycerol 3-phosphate to form 1-acyl-sn-glycerol 3-phosphate (lysophosphatidic acid or LPA). The next three steps are localized to the endoplasmic reticulum membrane. The enzyme 1-acyl-sn-glycerol-3-phosphate acyltransferase converts LPA into phosphatidic acid (1,2-diacyl-sn-glycerol 3-phosphate) by esterifying an acyl-group to the sn-2 position of the glycerol backbone. Next, magnesium-dependent phosphatidate phosphatase catalyzes the conversion of phosphatidic acid into diacylglycerol. Last, the enzyme diacylglycerol O-acyltransferase synthesizes triacylglycerol from diacylglycerol and a fatty acyl-CoA.

## Proteins
Glycerol-3-phosphate dehydrogenase [NAD(+)], cytoplasmic (GPD1, Q5EA88); Dihydroxyacetone phosphate acyltransferase (GNPAT, A4IF87); Lipin 1 (LPIN1, E1BPE8); Diacylglycerol O-acyltransferase 1 (DGAT1, Q8MK44); 1-acyl-sn-glycerol-3-phosphate acyltransferase alpha (AGPAT1, Q95JH2)

## Metabolites
Clupanodonoyl-CoA; Coenzyme A; DG(15:0/22:2(13Z,16Z)/0:0); Dihydroxyacetone phosphate; Docosadienoyl-CoA; Glycerol 3-phosphate; Hydrogen Ion; LPA(15:0/0:0); NAD; NADH; PA(15:0/22:2(13Z,16Z)); Pentadecanoyl-CoA; Phosphate; TG(15:0/22:2(13Z,16Z)/22:5(7Z,10Z,13Z,16Z,19Z)); Water

## Reactions and transport
1. NADH + Dihydroxyacetone phosphate + Hydrogen Ion => NAD + Glycerol 3-phosphate; enzyme: Glycerol-3-phosphate dehydrogenase [NAD(+)], cytoplasmic (GPD1)
2. Pentadecanoyl-CoA + Glycerol 3-phosphate => Coenzyme A + LPA(15:0/0:0); enzyme: Dihydroxyacetone phosphate acyltransferase (GNPAT)
3. Transport: LPA(15:0/0:0) [Mitochondrial Outer Membrane] => LPA(15:0/0:0) [Endoplasmic Reticulum Membrane]
4. LPA(15:0/0:0) + Docosadienoyl-CoA => Coenzyme A + PA(15:0/22:2(13Z,16Z)); enzyme: 1-acyl-sn-glycerol-3-phosphate acyltransferase alpha (AGPAT1)
5. Water + PA(15:0/22:2(13Z,16Z)) => DG(15:0/22:2(13Z,16Z)/0:0) + Phosphate; enzyme: Lipin 1 (LPIN1)
6. Clupanodonoyl-CoA + DG(15:0/22:2(13Z,16Z)/0:0) => Coenzyme A + TG(15:0/22:2(13Z,16Z)/22:5(7Z,10Z,13Z,16Z,19Z)); enzyme: Diacylglycerol O-acyltransferase 1 (DGAT1)

## Linked pathways
Glycolysis via Dihydroxyacetone phosphate

Pathway: De Novo Triacylglycerol Biosynthesis TG(15:0/22:2(13Z,16Z)/22:5(7Z,10Z,13Z,16Z,19Z)) (SMP0073846, PW074862)